One subsystem of VYCS01-draft (chinnyy/Gapseq_sponge_MAGs), a genome-scale metabolic model of an organism or community that the file does not name: 3 reactions and 1 gene.

reaction | equation | compartment | EC | gene rule | PMID
L-Glutamate:ammonia ligase (ADP-forming) | NH3 + ATP + L-Glutamate -> H+ + ADP + Phosphate + L-Glutamine | cytosol | 6.3.1.2 | contig_1_583154_584560 | -
glutamine synthetase, putative | NH3 + ATP + Undecaprenyl-diphospho-N-acetylmuramoyl-(N-acetylglucosamine)-L-alanyl-D-glutamyl-L-lysyl-D-alanyl-D-alanine -> H+ + ADP + Phosphate + Undecaprenyl-diphospho-N-acetylmuramoyl-(N-acetylglucosamine)-L-alanyl-D-glutaminyl-L-lysyl-D-alanyl-D-alanine | cytosol | 6.3.1.2 | contig_1_583154_584560 | -
glutamine synthetase, putative | NH3 + ATP + Undecaprenyl-diphospho-N-acetylmuramoyl--N-acetylglucosamine-L-ala-D-glu-meso-2-6-diaminopimeloyl-D-ala-D-ala -> H+ + ADP + Phosphate + Undecaprenyl-diphospho-N-acetylmuramoyl-(N-acetylglucosamine)-L-alanyl-D-glutaminyl-meso-2,6-diaminopimeloyl-D-alanyl-D-alanine | cytosol | 6.3.1.2 | contig_1_583154_584560 | -

Subsystem: L-glutamine biosynthesis I